2702.459 (emmamglass/bacterialvaginosis_interactions): Alanine, aspartate and glutamate metabolism
Organism: Gardnerella vaginalis
7 reactions and 11 genes.
The model file names no subsystems; reactions are grouped by the subsystem or pathway that their identifiers have in BiGG, VMH, KEGG or MetaCyc, so a group may be only a fragment of its pathway.
Gene identifiers with a prefix, such as pru:PRU_0699, appear to be sequence matches in KEGG and can belong to other species.

1. GOGAT (rxn27889_c), EC 1.4.1.13
   NADP + 2 L-Glutamate <-> 2-Oxoglutarate + NADPH + L-Glutamine + H+  (cytosol)
   Genes: pru:PRU_0699 or rbi:RB2501_09355

2. Glutamate Dehydrogenase 2 (rxn27887_c), EC 1.4.1.3, 1.4.1.4
   H2O + NADP + L-Glutamate <-> NH3 + NADPH + 2-Oxoglutarate + H+  (cytosol)
   Genes: pru:PRU_0699 or rbi:RB2501_09355

3. 2-oxoglutarate-glutamate aminotransferase (rxn30355_c), EC 2.6.1.1
   2-Oxoglutarate + L-Aspartate <-> L-Glutamate + Oxaloacetate  (cytosol)
   Genes: gva:HMPREF0424_1220

4. Glutamate-Ammonia Ligase (rxn19836_c), EC 6.3.1.2
   ATP + NH3 + L-Glutamate -> ADP + Phosphate + L-Glutamine + H+  (cytosol)
   Genes: gva:HMPREF0424_1112 or gvg:HMPREF0421_20432

5. GLUN (rxn30680_c), EC 3.5.1.2, 3.5.1.38, 6.3.5.4
   H2O + L-Glutamine -> NH3 + L-Glutamate  (cytosol)
   Genes: haxi:HAALTHF_04080n or gvh:HMPREF9231_0806 or gvg:HMPREF0421_20757

6. ALT (rxn38029_c), EC 2.6.1.2
   2-Oxoglutarate + L-Alanine <-> Pyruvate + L-Glutamate  (cytosol)
   Genes: gvg:HMPREF0421_20798 or gva:HMPREF0424_1311

7. Glucosamine--Fructose-6-Phosphate Aminotransferase (Isomerizing) (rxn32371_c), EC 2.6.1.16
   L-Glutamine + D-fructose-6-phosphate <-> L-Glutamate + D-Glucosamine phosphate  (cytosol)
   Genes: gva:HMPREF0424_1065

Genes: pru:PRU_0699, rbi:RB2501_09355, haxi:HAALTHF_04080n, gvh:HMPREF9231_0806, gvg:HMPREF0421_20757, gva:HMPREF0424_1112, gvg:HMPREF0421_20432, gva:HMPREF0424_1220, gvg:HMPREF0421_20798, gva:HMPREF0424_1311, gva:HMPREF0424_1065